MGYG000309618.gff (ParkinsonLab/ChickenGIT_modeling): beta-alanine degradation II
Organism: an organism or community that the file does not name
3 reactions and 1 gene.

1. 3-Oxopropanoate:NAD+ oxidoreductase (decarboxylating, CoA-acetylating) (rxn00501_c0), EC 1.2.1.18
   NAD + CoA + 3-Oxopropanoate => NADH + Acetyl-CoA + CO2  (cytosol)
   Genes: MGYG000309618_13_11672_13105

2. 3-Oxopropanoate:NADP+ oxidoreductase (decarboxylating, CoA-acetylating) (rxn00502_c0), EC 1.2.1.18
   CoA + NADP + 3-Oxopropanoate => Acetyl-CoA + NADPH + CO2  (cytosol)
   Genes: MGYG000309618_13_11672_13105

3. 3-oxopropanoate:NADP+ oxidoreductase (CoA-malonylating) (rxn00532_c0), EC 1.2.1.18
   CoA + NADP + 3-Oxopropanoate <=> H+ + NADPH + Malonyl-CoA  (cytosol)
   Genes: MGYG000309618_13_11672_13105